Lipopolysaccharide Biosynthesis / Recycling in Escherichia coli (genome 562.61496)
Subsystem of BiGGr 562_61496, a genome-scale metabolic model of Escherichia coli (genome 562.61496). It holds 22 reactions and 23 genes.
The model file names no subsystems; reactions are grouped by the subsystem or pathway that their identifiers have in BiGG, VMH, KEGG or MetaCyc, so a group may be only a fragment of its pathway.

- ATP(4-) + 2,3,2',3'-tetrakis(3-hydroxytetradecanoyl)-alpha-D-glucosaminyl-1,6-beta-D-glucosamine 1-phosphate(2-) => ADP(3-) + hydron + lipid IVA(4-) in the cytosol. Tetraacyldisaccharide 4'kinase (EC 2.7.1.130), encoded by BKNJDOOD_03855.
- ATP(4-) + D-glycero-beta-D-manno-heptose 1-phosphate(2-) + hydron => ADP-D-glycero-beta-D-manno-heptose(2-) + diphosphate(3-) in the cytosol. D-glycero-D-manno-hepose 1-phosphate adenyltransferase (EC 2.7.7.70), encoded by BKNJDOOD_01157.
- ADP-D-glycero-beta-D-manno-heptose(2-) => ADP-L-glycero-beta-D-manno-heptose(2-) in the cytosol. ADP-D-glycero-D-manno-heptose epimerase (EC 5.1.3.20), encoded by BKNJDOOD_00478.
- ADP-L-glycero-beta-D-manno-heptose(2-) + (Kdo)2-lipid A(6-) (E. coli) => ADP(3-) + hydron + heptosyl-(KDO)2-lipid A(6-) in the cytosol. heptosyltransferase I (LPS core synthesis) (EC 2.4), encoded by BKNJDOOD_00476.
- CMP-3-deoxy-beta-D-manno-octulosonate(2-) + lipid IVA(4-) => cytidine 5'-monophosphate(2-) + hydron + (KDO)-lipid IVA(5-) in the cytosol. 3-deoxy-D-manno-octulosonic acid transferase (EC 2.4.99.12), encoded by BKNJDOOD_00466.
- CMP-3-deoxy-beta-D-manno-octulosonate(2-) + (KDO)-lipid IVA(5-) => cytidine 5'-monophosphate(2-) + hydron + (KDO)2-lipid IVA(6-) in the cytosol. 3-deoxy-D-manno-octulosonic acid transferase (EC 2.4.99.13), encoded by BKNJDOOD_00466.
- sedoheptulose 7-phosphate(2-) => D-glycero-D-manno-heptose 7-phosphate(2-) in the cytosol. sedoheptulose 7-phosphate isomerase (EC 5.3.1.28), encoded by BKNJDOOD_04609.
- ATP(4-) + D-glycero-D-manno-heptose 7-phosphate(2-) => ADP(3-) + D-glycero-beta-D-manno-heptose 1,7-bisphosphate(4-) + hydron in the cytosol. D-glycero-D-manno-heptose 7-phosphate kinase, encoded by BKNJDOOD_01157.
- D-glycero-beta-D-manno-heptose 1,7-bisphosphate(4-) + H2O => D-glycero-beta-D-manno-heptose 1-phosphate(2-) + phosphate in the cytosol. D-glycero-D-manno-heptose 1,7-bisphosphate phosphatase, encoded by BKNJDOOD_04630.
- aldehydo-D-arabinose 5-phosphate(2-) + H2O + phosphonatoenolpyruvate => 3-deoxy-alpha-D-manno-2-octulosonate-8-phosphate(3-) + phosphate in the cytosol. 3-deoxy -D-manno-octulosonic -acid 8-phosphate synthase (EC 2.5.1.55), encoded by BKNJDOOD_03341.
- H2O + 3-deoxy-alpha-D-manno-2-octulosonate-8-phosphate(3-) => 3-deoxy-alpha-D-manno-oct-2-ulosonate + phosphate in the cytosol. 3-deoxy-manno-octulosonate-8-phosphatase (EC 3.1.3.45), encoded by BKNJDOOD_00999.
- CTP(4-) + 3-deoxy-alpha-D-manno-oct-2-ulosonate => CMP-3-deoxy-beta-D-manno-octulosonate(2-) + diphosphate(3-) in the cytosol. 3-deoxy-manno-octulosonate cytidylyltransferase (EC 2.7.7.38), encoded by BKNJDOOD_01304.
- H2O + UDP-3-O-[(3R)-3-hydroxytetradecanoyl]-N-acetylglucosamine(2-) => acetate + UDP-3-O-[(3R)-3-hydroxytetradecanoyl]-alpha-D-glucosamine(1-) in the cytosol. UDP-3-O-acetylglucosamine deacetylase (EC 3.5.1.108), encoded by BKNJDOOD_04767.
- ATP(4-) [cytosol] + H2O [cytosol] + (Kdo)2-lipid A(6-) (E. coli) [cytosol] => ADP(3-) [cytosol] + hydron [cytosol] + (Kdo)2-lipid A(6-) (E. coli) [periplasm] + phosphate [cytosol]. lipid A transport via ABC system (periplasm), encoded by BKNJDOOD_03856.
- ATP(4-) [cytosol] + H2O [cytosol] + (Kdo)2-lipid A(6-) (E. coli) [periplasm] => ADP(3-) [cytosol] + hydron [cytosol] + (Kdo)2-lipid A(6-) (E. coli) [extracellular space] + phosphate [cytosol]. lipid A transport via ABC system (periplasm to extracellular), encoded by BKNJDOOD_05160 and BKNJDOOD_05161 and BKNJDOOD_00997 and BKNJDOOD_00995 and BKNJDOOD_00996 and BKNJDOOD_04813 and BKNJDOOD_04216.
- alpha-D-FucNAc4-(1->4)-beta-D-ManNAcA-(1->4)-D-GlcNAc-undecaprenyl diphosphate(3-) [cytosol] => alpha-D-FucNAc4-(1->4)-beta-D-ManNAcA-(1->4)-D-GlcNAc-undecaprenyl diphosphate(3-) [periplasm]. enterobacterial common antigen transferase (flippase, cytoplasm to periplasm), encoded by BKNJDOOD_00287.
- NAD(1-) + UDP-alpha-D-glucuronate(3-) => CO2 + NADH(2-) + UDP-beta-L-threo-pentopyranos-4-ulose(2-) in the cytosol. UDP-glucuronate C-4'' decarboxylase (EC 1.1.1.305), encoded by BKNJDOOD_02236.
- L-glutamate(1-) + UDP-beta-L-threo-pentopyranos-4-ulose(2-) <=> 2-oxoglutarate(2-) + UDP-4-amino-4-deoxy-beta-L-arabinopyranose(1-) in the cytosol. UDP-4''-ketopentose:UDP-4-amino-4-deoxy-L-arabinose aminotransferase (EC 2.6.1.87), encoded by BKNJDOOD_02239.
- (6R)-10-formyltetrahydrofolate(2-) + UDP-4-amino-4-deoxy-beta-L-arabinopyranose(1-) => hydron + (6S)-5,6,7,8-tetrahydrofolate(2-) + UDP-4-deoxy-4-formamido-beta-L-arabinopyranose(2-) in the cytosol. UDP-L-Ara4N formyltransferase (EC 2.1.2.13), encoded by BKNJDOOD_02236.
- ditrans,polycis-undecaprenyl phosphate(2-) [periplasm] => ditrans,polycis-undecaprenyl phosphate(2-) [cytosol]. undecaprenyl phosphate transport (cytoplasm to periplasm), no gene assigned.
- ATP(4-) [cytosol] + H2O [cytosol] + (KDO)2-lipid IVA(6-) [periplasm] => ADP(3-) [cytosol] + hydron [cytosol] + (KDO)2-lipid IVA(6-) [extracellular space] + phosphate [cytosol]. KDO(2)-lipid IV A transport via ABC system (periplasm to extracellular), encoded by BKNJDOOD_05160 and BKNJDOOD_05161 and BKNJDOOD_00997 and BKNJDOOD_00995 and BKNJDOOD_00996 and BKNJDOOD_04813 and BKNJDOOD_04216.
- 3-hydroxybenzoyl-CoA(4-) + H2O => 3-hydroxybenzoic acid + coenzyme A(4-) in the cytosol. 3-hydroxybenzoyl-CoA thioesterase, encoded by BKNJDOOD_04264.